One subsystem of Generated from BioCyc Pathway/Genome Database (streppneumo/isp), a genome-scale metabolic model of an organism or community that the file does not name: 3 reactions.
The model file names no subsystems; reactions are grouped by the subsystem or pathway that their identifiers have in BiGG, VMH, KEGG or MetaCyc, so a group may be only a fragment of its pathway.

1. RXN-10705
   OPC4-3-hydroxyacyl-CoA: C35H52N7O19P3S <-> OPC4-trans-2-enoyl-CoA: C35H50N7O18P3S + H2O: H2O  (CCO-CYTOSOL)

2. RXN-10704
   OPC6-3-hydroxyacyl-CoA: C37H56N7O19P3S <-> OPC6-trans-2-enoyl-CoA: C37H54N7O18P3S + H2O: H2O  (CCO-CYTOSOL)

3. RXN-10697
   OPC8-3-hydroxyacyl-CoA: C39H60N7O19P3S <-> OPC8-trans-2-enoyl-CoA: C39H58N7O18P3S + H2O: H2O  (CCO-CYTOSOL)

Subsystem: jasmonic acid biosynthesis